iMM904 (silicolife/yeastchassis): Transport  Golgi Apparatus
Organism: Saccharomyces cerevisiae S288C
6 reactions and 2 genes.

- CO2 [cytosol] <=> CO2 [Golgi_Apparatus]. CO2 Golgi transport, no gene assigned.
- GDP D mannose [cytosol] + GMP [Golgi_Apparatus] => GMP [cytosol] + GDP D mannose [Golgi_Apparatus]. GDP mannose antiport (EC 2.4.1.83), encoded by VRG4 [YGL225W].
- H [cytosol] + GDP [Golgi_Apparatus] <=> GDP [cytosol] + H [Golgi_Apparatus]. GDP Golgi transport via proton anitport, no gene assigned.
- phosphatidylethanolamine yeast specific [cytosol] <=> phosphatidylethanolamine yeast specific [Golgi_Apparatus]. phosphatidylethanolamine Golgi transport yeast specific, no gene assigned.
- phosphatidylserine yeast specific [cytosol] <=> phosphatidylserine yeast specific [Golgi_Apparatus]. phosphatidylserine Golgi transport yeast specific, no gene assigned.
- UDPgalactose [cytosol] => UDPgalactose [Golgi_Apparatus]. UDPgalactose transport Golgi apparatus, encoded by HUT1 [YPL244C].